MetaCyc:L-valine biosynthesis in Arabidopsis thaliana
Subsystem of Model Exported from COBRA Toolbox (emilpaulitz/PCM), a genome-scale metabolic model of Arabidopsis thaliana. It holds 5 reactions and 4 genes.

reaction | equation | compartment | EC | gene rule | PMID
R01214: L-Valine:2-oxoglutarate aminotransferase | alpha-Ketoglutarate, 2-Oxoglutarate + L-Valine ⇌ Glutamate + 3-Methyl-2-oxobutanoate | chloroplast | 2.6.1.42 | LOC112280560 | -
R04441: (R)-2,3-Dihydroxy-3-methylbutanoate hydro-lyase | (R)-2,3-dihydroxy-3-methylbutanoate ⇌ H2O, water + 3-Methyl-2-oxobutanoate | chloroplast | 4.2.1.9 | LOC112288744 | -
R00006: pyruvate:pyruvate acetaldehydetransferase (decarboxylating); | 2 Pyruvate + H+, proton → CO2, carbon dioxide + 2-Acetolactate | chloroplast | 2.2.1.6 | - | -
R03051: 2,3-Dihydroxy-3-methylbutanoate:NADP+ oxidoreductase (isomerizing) | Nicotinamide adenine dinucleotide phosphate - reduced + H+, proton + 2-Acetolactate ⇌ Nicotinamide adenine dinucleotide phosphate + (R)-2,3-dihydroxy-3-methylbutanoate | chloroplast | 1.1.1.86 | LOC112274346 or LOC112296085 | -
R04439: (R)-2,3-dihydroxy-3-methylbutanoate:NADP+ oxidoreductase (isomerizing) | Nicotinamide adenine dinucleotide phosphate + (R)-2,3-dihydroxy-3-methylbutanoate ⇌ Nicotinamide adenine dinucleotide phosphate - reduced + H+, proton + 2-Acetolactate | chloroplast | 1.1.1.86 | LOC112274346 or LOC112296085 | -